One subsystem of Gut microbiome atlas model msp_0963c, a genome-scale metabolic model of Campylobacter hominis (metagenomic species pangenome msp_0963c): 140 reactions.
The model file names no subsystems; reactions are grouped by the subsystem or pathway that their identifiers have in BiGG, VMH, KEGG or MetaCyc, so a group may be only a fragment of its pathway.

- Cl- [boundary] ⇌ Cl- [cytosol]. t_Cl, no gene assigned.
- Sulfate [boundary] ⇌ Sulfate [cytosol]. t_Sulfate, no gene assigned.
- Cu2+ [boundary] ⇌ Cu2+ [cytosol]. t_Cu2+, no gene assigned.
- Mg [boundary] ⇌ Mg [cytosol]. t_Mg, no gene assigned.
- Ca2+ [boundary] ⇌ Ca2+ [cytosol]. t_Ca2+, no gene assigned.
- NH3 [boundary] ⇌ NH3 [cytosol]. t_NH3, no gene assigned.
- H2O [boundary] ⇌ H2O [cytosol]. t_H2O, no gene assigned.
- Biomass [boundary] ⇌ Biomass [cytosol]. t_Biomass, no gene assigned.
- D-Lactate [boundary] ⇌ D-Lactate [cytosol]. t_D-Lactate, no gene assigned.
- Formate [boundary] ⇌ Formate [cytosol]. t_Formate, no gene assigned.
- Nitrite [boundary] ⇌ Nitrite [cytosol]. t_Nitrite, no gene assigned.
- Phosphate [boundary] ⇌ Phosphate [cytosol]. t_Phosphate, no gene assigned.
- Propionate [boundary] ⇌ Propionate [cytosol]. t_Propionate, no gene assigned.
- O2 [boundary] ⇌ O2 [cytosol]. t_O2, no gene assigned.
- D-Glucose [boundary] ⇌ D-Glucose [cytosol]. t_D-Glucose, no gene assigned.
- CO2 [boundary] ⇌ CO2 [cytosol]. t_CO2, no gene assigned.
- Acetate [boundary] ⇌ Acetate [cytosol]. t_Acetate, no gene assigned.
- Succinate [boundary] ⇌ Succinate [cytosol]. t_Succinate, no gene assigned.
- H2S [boundary] ⇌ H2S [cytosol]. t_H2S, no gene assigned.
- Fe2+ [boundary] ⇌ Fe2+ [cytosol]. t_Fe2, no gene assigned.
- fe3 [boundary] ⇌ fe3 [cytosol]. t_fe3, no gene assigned.
- Acetaldehyde [boundary] ⇌ Acetaldehyde [cytosol]. t_Acetaldehyde, no gene assigned.
- Adenosine [boundary] ⇌ Adenosine [cytosol]. t_Adenosine, no gene assigned.
- AMP [boundary] ⇌ AMP [cytosol]. t_AMP, no gene assigned.
- BIOT [boundary] ⇌ BIOT [cytosol]. t_BIOT, no gene assigned.
- Cytidine [boundary] ⇌ Cytidine [cytosol]. t_Cytidine, no gene assigned.
- Cytosine [boundary] ⇌ Cytosine [cytosol]. t_Cytosine, no gene assigned.
- D-Alanine [boundary] ⇌ D-Alanine [cytosol]. t_DAlanine, no gene assigned.
- Deoxyguanosine [boundary] ⇌ Deoxyguanosine [cytosol]. t_Deoxyguanosine, no gene assigned.
- Deoxyinosine [boundary] ⇌ Deoxyinosine [cytosol]. t_Deoxyinosine, no gene assigned.
- Deoxyuridine [boundary] ⇌ Deoxyuridine [cytosol]. t_Deoxyuridine, no gene assigned.
- D-Ribose [boundary] ⇌ D-Ribose [cytosol]. t_DRibose, no gene assigned.
- D-Serine [boundary] ⇌ D-Serine [cytosol]. t_DSerine, no gene assigned.
- Glycerol [boundary] ⇌ Glycerol [cytosol]. t_Glycerol, no gene assigned.
- GSH [boundary] ⇌ GSH [cytosol]. t_GSH, no gene assigned.
- Guanine [boundary] ⇌ Guanine [cytosol]. t_Guanine, no gene assigned.
- H2S2O3 [boundary] ⇌ H2S2O3 [cytosol]. t_H2S2O3, no gene assigned.
- Heme [boundary] ⇌ Heme [cytosol]. t_Heme, no gene assigned.
- Homocysteine [boundary] ⇌ Homocysteine [cytosol]. t_Homocysteine, no gene assigned.
- Inosine [boundary] ⇌ Inosine [cytosol]. t_Inosine, no gene assigned.
- LACT [boundary] ⇌ LACT [cytosol]. t_LACT, no gene assigned.
- L-Alanine [boundary] ⇌ L-Alanine [cytosol]. t_LAlanine, no gene assigned.
- L-Arginine [boundary] ⇌ L-Arginine [cytosol]. t_LArginine, no gene assigned.
- L-Asparagine [boundary] ⇌ L-Asparagine [cytosol]. t_LAsparagine, no gene assigned.
- L-Aspartate [boundary] ⇌ L-Aspartate [cytosol]. t_LAspartate, no gene assigned.
- L-Cysteine [boundary] ⇌ L-Cysteine [cytosol]. t_LCysteine, no gene assigned.
- L-Glutamate [boundary] ⇌ L-Glutamate [cytosol]. t_LGlutamate, no gene assigned.
- L-Glutamine [boundary] ⇌ L-Glutamine [cytosol]. t_LGlutamine, no gene assigned.
- L-Histidine [boundary] ⇌ L-Histidine [cytosol]. t_LHistidine, no gene assigned.
- L-Inositol [boundary] ⇌ L-Inositol [cytosol]. t_LInositol, no gene assigned.
- L-Isoleucine [boundary] ⇌ L-Isoleucine [cytosol]. t_LIsoleucine, no gene assigned.
- L-Leucine [boundary] ⇌ L-Leucine [cytosol]. t_LLeucine, no gene assigned.
- L-Lysine [boundary] ⇌ L-Lysine [cytosol]. t_LLysine, no gene assigned.
- L-Methionine [boundary] ⇌ L-Methionine [cytosol]. t_LMethionine, no gene assigned.
- L-Phenylalanine [boundary] ⇌ L-Phenylalanine [cytosol]. t_LPhenylalanine, no gene assigned.
- L-Threonine [boundary] ⇌ L-Threonine [cytosol]. t_LThreonine, no gene assigned.
- L-Tryptophan [boundary] ⇌ L-Tryptophan [cytosol]. t_LTryptophan, no gene assigned.
- L-Tyrosine [boundary] ⇌ L-Tyrosine [cytosol]. t_LTyrosine, no gene assigned.
- L-Valine [boundary] ⇌ L-Valine [cytosol]. t_LValine, no gene assigned.
- Niacin [boundary] ⇌ Niacin [cytosol]. t_Niacin, no gene assigned.
- Ornithine [boundary] ⇌ Ornithine [cytosol]. t_Ornithine, no gene assigned.
- PPi [boundary] ⇌ PPi [cytosol]. t_PPi, no gene assigned.
- XAN [boundary] ⇌ XAN [cytosol]. t_XAN, no gene assigned.
- 5'-Deoxyadenosine [boundary] ⇌ 5'-Deoxyadenosine [cytosol]. t_5Deoxyadenosine, no gene assigned.
- Acetoacetate [boundary] ⇌ Acetoacetate [cytosol]. t_Acetoacetate, no gene assigned.
- Citrate [boundary] ⇌ Citrate [cytosol]. t_Citrate, no gene assigned.
- Cys-Gly [boundary] ⇌ Cys-Gly [cytosol]. t_CysGly, no gene assigned.
- Glycine [boundary] ⇌ Glycine [cytosol]. t_Glycine, no gene assigned.
- Glycolaldehyde [boundary] ⇌ Glycolaldehyde [cytosol]. t_Glycolaldehyde, no gene assigned.
- L-Proline [boundary] ⇌ L-Proline [cytosol]. t_LProline, no gene assigned.
- Methanol [boundary] ⇌ Methanol [cytosol]. t_Methanol, no gene assigned.
- N-Acetyl-D-glucosamine [boundary] ⇌ N-Acetyl-D-glucosamine [cytosol]. t_NAcetylDglucosamine, no gene assigned.
- Putrescine [boundary] ⇌ Putrescine [cytosol]. t_Putrescine, no gene assigned.
- Pyridoxal [boundary] ⇌ Pyridoxal [cytosol]. t_Pyridoxal, no gene assigned.
- Riboflavin [boundary] ⇌ Riboflavin [cytosol]. t_Riboflavin, no gene assigned.
- Sorbitol [boundary] ⇌ Sorbitol [cytosol]. t_Sorbitol, no gene assigned.
- Spermidine [boundary] ⇌ Spermidine [cytosol]. t_Spermidine, no gene assigned.
- Sucrose [boundary] ⇌ Sucrose [cytosol]. t_Sucrose, no gene assigned.
- Thiamin [boundary] ⇌ Thiamin [cytosol]. t_Thiamin, no gene assigned.
- Uracil [boundary] ⇌ Uracil [cytosol]. t_Uracil, no gene assigned.
- Uridine [boundary] ⇌ Uridine [cytosol]. t_Uridine, no gene assigned.
- Mn2+ [boundary] ⇌ Mn2+ [cytosol]. t_Mn2+, no gene assigned.
- Fumarate [boundary] ⇌ Fumarate [cytosol]. t_Fumarate, no gene assigned.
- Oxidized glutathione [boundary] ⇌ Oxidized glutathione [cytosol]. t_Oxidized glutathione, no gene assigned.
- Adenine [boundary] ⇌ Adenine [cytosol]. t_Adenine, no gene assigned.
- Nicotinamide [boundary] ⇌ Nicotinamide [cytosol]. t_Nicotinamide, no gene assigned.
- 4-Hydroxybenzoate [boundary] ⇌ 4-Hydroxybenzoate [cytosol]. t_4-Hydroxybenzoate, no gene assigned.
- Co2+ [boundary] ⇌ Co2+ [cytosol]. t_Co2+, no gene assigned.
- D-Glutamate [boundary] ⇌ D-Glutamate [cytosol]. t_D-Glutamate, no gene assigned.
- Nitrate [boundary] ⇌ Nitrate [cytosol]. t_Nitrate, no gene assigned.
- Chorismate [boundary] ⇌ Chorismate [cytosol]. t_Chorismate, no gene assigned.
- Folate [boundary] ⇌ Folate [cytosol]. t_Folate, no gene assigned.
- N-Acetyl-D-mannosamine [boundary] ⇌ N-Acetyl-D-mannosamine [cytosol]. t_N-Acetyl-D-mannosamine, no gene assigned.
- Siroheme [boundary] ⇌ Siroheme [cytosol]. t_Siroheme, no gene assigned.
- Menaquinone 7 [boundary] ⇌ Menaquinone 7 [cytosol]. t_Menaquinone 7, no gene assigned.
- NADH [cytosol] + 5 H+ [cytosol] + Menaquinone 7 [cytosol] → NAD [cytosol] + mql7 [cytosol] + 4 H+ [extracellularC]. NADH dehydrogenase (menaquinone-7 & 4 protons) (EC 1.6.5.3), no gene assigned.
- 3 mql7 [cytosol] + 2 H+ [extracellular] + Nitrite [extracellular] → 3 Menaquinone 7 [cytosol] + NH3 [extracellular] + 2 H2O [extracellular]. Nitrite Reductase (EC 1.7.2.2), no gene assigned.
- NADH [cytosol] + 3 H+ [cytosol] + Menaquinone 7 [cytosol] → NAD [cytosol] + mql7 [cytosol] + 2 H+ [extracellularC]. NADH dehydrogenase (Menaquinone 7 & 2 protons), no gene assigned.
- H+ [cytosol] + 2 Cytochrome c3+ [cytosol] + mql7 [cytosol] → 2 Cytochrome c2+ [cytosol] + Menaquinone 7 [cytosol] + 3 H+ [extracellularC]. cytochrome-c reductase (menaquinol 7: 3 protons) (EC 1.10.2.2), no gene assigned.
- 2 Cytochrome c2+ [cytosol] + 2 H+ [extracellular] + H2O2 [extracellular] → 2 Cytochrome c3+ [cytosol] + 2 H2O [extracellular]. cytochrome-c peroxidase (EC 1.11.1.5), no gene assigned.
- 2 H+ [cytosol] + 2 Cytochrome c3+ [cytosol] + Ubiquinol-8 [cytosol] → 2 Cytochrome c2+ [cytosol] + Ubiquinone-8 [cytosol] + 4 H+ [extracellularC]. cytochrome-c reductase (ubiquinol8: 4 protons translocated) (EC 1.10.2.2), no gene assigned.
- 0.5 O2 [cytosol] + 4 H+ [cytosol] + 2 Cytochrome c2+ [cytosol] → H2O [cytosol] + 2 Cytochrome c3+ [cytosol] + 2 H+ [extracellularC]. cytochrome-c oxidase (2 protons translocated) (EC 1.9.3.1), no gene assigned.
- 1.5 H+ [cytosol] + 2 Cytochrome c3+ [cytosol] + Ubiquinol-6 [cytosol] → 2 Cytochrome c2+ [cytosol] + Ubiquinone-6 [cytosol] + 3.5 H+ [extracellularC]. ubiquinol-6 cytochrome c reductase, no gene assigned.
- 2-Demethylmenaquinone 8 [boundary] ⇌ 2-Demethylmenaquinone 8 [cytosol]. t_2-Demethylmenaquinone 8, no gene assigned.
- NADH [cytosol] + 2-Demethylmenaquinone 8 [cytosol] + H+ [extracellularC] → NAD [cytosol] + 2-Demethylmenaquinol 8 [cytosol]. NADH dehydrogenase (demethylmenaquinone-8 & 3 protons) (periplasm) (EC 1.6.5.3), no gene assigned.
- NADH [cytosol] + 3.8 H+ [cytosol] + 2-Demethylmenaquinone 8 [cytosol] → NAD [cytosol] + 2-Demethylmenaquinol 8 [cytosol] + 2.8 H+ [extracellularC]. NADH dehydrogenase (demethylmenaquinone-8 & 2.8 protons) (EC 1.6.5.3), no gene assigned.
- Menaquinone 8 [boundary] ⇌ Menaquinone 8 [cytosol]. t_Menaquinone 8, no gene assigned.
- NADH [cytosol] + 4 H+ [cytosol] + Menaquinone 8 [cytosol] → NAD [cytosol] + Menaquinol 8 [cytosol] + 3 H+ [extracellularC]. NADH dehydrogenase (menaquinone-8 & 3 protons) (periplasm) (EC 1.6.5.3), no gene assigned.
- NADH [cytosol] + 3 H+ [cytosol] + Menaquinone 8 [cytosol] → NAD [cytosol] + Menaquinol 8 [cytosol] + 2 H+ [extracellularC]. NADH dehydrogenase (menaquinone-8 & 2 protons) (EC 1.6.5.3), no gene assigned.
- Ubiquinone-8 [boundary] ⇌ Ubiquinone-8 [cytosol]. t_Ubiquinone-8, no gene assigned.
- 2-Oxobutyrate [boundary] ⇌ 2-Oxobutyrate [cytosol]. t_2-Oxobutyrate, no gene assigned.
- 3MOP [boundary] ⇌ 3MOP [cytosol]. t_3MOP, no gene assigned.
- ABEE [boundary] ⇌ ABEE [cytosol]. t_ABEE, no gene assigned.
- Neu5Ac [boundary] ⇌ Neu5Ac [cytosol]. t_Neu5Ac, no gene assigned.
- Glycerol-3-phosphate [boundary] ⇌ Glycerol-3-phosphate [cytosol]. t_Glycerol-3-phosphate, no gene assigned.
- H+ [boundary] ⇌ H+ [cytosol]. t_H+, no gene assigned.
- indol [boundary] ⇌ indol [cytosol]. t_indol, no gene assigned.
- Nicotinamide ribonucleotide [boundary] ⇌ Nicotinamide ribonucleotide [cytosol]. t_Nicotinamide ribonucleotide, no gene assigned.
- PAN [boundary] ⇌ PAN [cytosol]. t_PAN, no gene assigned.
- Pyridoxal phosphate [boundary] ⇌ Pyridoxal phosphate [cytosol]. t_Pyridoxal phosphate, no gene assigned.
- Zn2+ [boundary] ⇌ Zn2+ [cytosol]. t_Zn2+, no gene assigned.
- 1,2-Diacyl-sn-glycerol dioctadecanoyl [boundary] ⇌ 1,2-Diacyl-sn-glycerol dioctadecanoyl [cytosol]. t_1,2-Diacyl-sn-glycerol dioctadecanoyl, no gene assigned.
- meso-2,6-Diaminopimelate [boundary] ⇌ meso-2,6-Diaminopimelate [cytosol]. t_meso-2,6-Diaminopimelate, no gene assigned.
- L-Serine [boundary] ⇌ L-Serine [cytosol]. t_L-Serine, no gene assigned.
- D-Fructose [boundary] ⇌ D-Fructose [cytosol]. t_D-Fructose, no gene assigned.
- beta D-Galactose [boundary] ⇌ beta D-Galactose [cytosol]. t_beta D-Galactose, no gene assigned.
- Starch [boundary] ⇌ Starch [cytosol]. t_Starch, no gene assigned.
- octanoate [boundary] ⇌ octanoate [cytosol]. t_octanoate, no gene assigned.
- Amylose [boundary] ⇌ Amylose [cytosol]. t_Amylose, no gene assigned.
- Melitose [boundary] ⇌ Melitose [cytosol]. t_Raffinose_Melitose, no gene assigned.
- Isovaleric acid [boundary] ⇌ Isovaleric acid [cytosol]. t_Isovaleric_acid, no gene assigned.
- H2O2 [boundary] ⇌ H2O2 [cytosol]. t_H2O2, no gene assigned.
- NO [boundary] ⇌ NO [cytosol]. t_Nitric_oxide, no gene assigned.
- NADH [cytosol] + 4 H+ [cytosol] + Ubiquinone-8 [cytosol] → NAD [cytosol] + Ubiquinol-8 [cytosol] + 3 H+ [extracellularC]. NADH dehydrogenase (ubiquinone-8 & 3 protons) (periplasm) (EC 1.6.5.3), no gene assigned.
- QH2 [cytosol] → Q [cytosol] + 2 H+ [extracellularC]. NADH:ubiquinone oxidoreductase (EC 1.6.5.3, 1.6.99.3), no gene assigned.
- NADH [cytosol] + 5 H+ [cytosol] + Ubiquinone-8 [cytosol] → NAD [cytosol] + Ubiquinol-8 [cytosol] + 4 H+ [extracellularC]. NADH dehydrogenase (ubiquinone-8 & 4 protons) (EC 1.6.5.3), no gene assigned.
- NADH [cytosol] + 4.5 H+ [cytosol] + Ubiquinone-8 [cytosol] → NAD [cytosol] + Ubiquinol-8 [cytosol] + 3.5 H+ [extracellularC]. NADH dehydrogenase (ubiquinone-8 & 3.5 protons) (EC 1.6.5.3), no gene assigned.
- Sulfite [boundary] ⇌ Sulfite [cytosol]. t_Sulfite, no gene assigned.
- 3 methymenaquinol 7 [cytosol] + 2 H+ [extracellular] + Nitrite [extracellular] → 3 methylmenaquinone 7 [cytosol] + NH3 [extracellular] + 2 H2O [extracellular]. Nitrite Reductase (EC 1.7.2.2), no gene assigned.
- NADH [cytosol] + 5 H+ [cytosol] + methylmenaquinone 7 [cytosol] → NAD [cytosol] + methymenaquinol 7 [cytosol] + 4 H+ [extracellularC]. NADH dehydrogenase (methylmenaquinone-7 & 4 protons) (EC 1.6.5.3), no gene assigned.

Subsystem: Transport